Pyrimidine metabolism in Fusobacterium varium ATCC 27725
Subsystem of 469618.10 (emmamglass/PATHGENN), a genome-scale metabolic model of Fusobacterium varium ATCC 27725. It holds 63 reactions and 48 genes.
The model file names no subsystems; reactions are grouped by the subsystem or pathway that their identifiers have in BiGG, VMH, KEGG or MetaCyc, so a group may be only a fragment of its pathway.
The model names genes by KEGG entries, such as cst:CLOST_0588. These are probably homologs, not this organism's own genes.

reaction | equation | compartment | EC | gene rule | PMID
Dutp Pyrophosphatase | dUTP + H2O → dUMP + PPi + 2 H+ | cytosol | 3.6.1.19, 3.6.1.23 | cst:CLOST_0588 or fva:FV113G1_06970 or ful:C4N20_02265 or pbq:C3V37_07720 or ntr:B0W44_04475 | -
ATP:dUMP phosphotransferase | ATP + H+ + dUMP ⇌ ADP + dUDP | cytosol | 2.7.4.4, 2.7.4.9 | fva:FV113G1_34210 | -
2'-Deoxyuridine 5'-diphosphate:oxidized-thioredoxin | UDP + trdrd ⇌ dUDP + H2O + trdox | cytosol | 1.17.4.1 | pro:HMPREF0669_00685 or ful:C4N20_07850 or fva:FV113G1_32480 or fva:FV113G1_09430 | -
dUTP:uridine 5'-phosphotransferase | Uridine + dUTP ⇌ H+ + UMP + dUDP | cytosol | 2.7.1.48 | fva:FV113G1_21730 | -
Ump Kinase | ATP + H+ + UMP ⇌ ADP + UDP | cytosol | 2.7.4.14, 2.7.4.22, 2.7.4.4 | fva:FV113G1_34260 or ful:C4N20_09430 | -
Rxnqt-4150 | H2O + UMP → Phosphate + Uridine | cytosol | 3.1.3.5 | fva:FV113G1_04440 | -
Uridine:Phosphate Alpha-D-Ribosyltransferase | Uridine + Phosphate ⇌ Uracil + Ribose 1-phosphate | cytosol | 2.4.2.2, 2.4.2.3 | fva:FV113G1_32900 | -
deoxyuridine:orthophosphate 2-deoxy-D-ribosyltransferase | Deoxyuridine + Phosphate ⇌ Uracil + deoxyribose-1-phosphate | cytosol | 2.4.2.1, 2.4.2.23, 2.4.2.3 | fva:FV113G1_32900 or fva:FV113G1_32880 | -
5,6-Dihydrouracil:NAD+ oxidoreductase | NAD + Hydrouracil ⇌ NADH + H+ + Uracil | cytosol | 1.3.1.1 | fva:FV113G1_27990 | -
UMP diphosphorylase | Uracil + PRPP → PPi + H+ + UMP | cytosol | 2.4.2.9 | fva:FV113G1_06740 | -
ITP:uridine 5'-phosphotransferase | ITP + Uridine ⇌ H+ + IDP + UMP | cytosol | 2.7.1.48 | fva:FV113G1_21730 | -
ITP:cytidine 5'-phosphotransferase | ITP + Cytidine ⇌ CMP + H+ + IDP | cytosol | 2.7.1.48 | fva:FV113G1_21730 | -
dGTP:uridine 5'-phosphotransferase | dGTP + Uridine ⇌ H+ + UMP + dGDP | cytosol | 2.7.1.48 | fva:FV113G1_21730 | -
GTP:uridine 5'-phosphotransferase | GTP + Uridine ⇌ GDP + H+ + UMP | cytosol | 2.7.1.48 | fva:FV113G1_21730 | -
UTP:uridine 5'-phosphotransferase | UTP + Uridine ⇌ UDP + H+ + UMP | cytosol | 2.7.1.48 | fva:FV113G1_21730 | -
dCTP:uridine 5'-phosphotransferase | Uridine + dCTP ⇌ H+ + UMP + dCDP | cytosol | 2.7.1.48 | fva:FV113G1_21730 | -
dTTP:uridine 5'-phosphotransferase | Uridine + TTP ⇌ H+ + UMP + dTDP | cytosol | 2.7.1.48 | fva:FV113G1_21730 | -
ATP:uridine 5'-phosphotransferase | ATP + Uridine ⇌ ADP + H+ + UMP | cytosol | 2.7.1.48 | fva:FV113G1_21730 | -
dATP:uridine 5'-phosphotransferase | dATP + Uridine ⇌ H+ + UMP + dADP | cytosol | 2.7.1.48 | fva:FV113G1_21730 | -
dATP:cytidine 5'-phosphotransferase | dATP + Cytidine ⇌ CMP + H+ + dADP | cytosol | 2.7.1.48 | fva:FV113G1_21730 | -
Thymidylate Kinase | dTMP + ATP + H+ ⇌ dTDP + ADP | cytosol | 2.7.4.12, 2.7.4.13, 2.7.4.9 | fva:FV113G1_34210 | -
dTTP:cytidine 5'-phosphotransferase | TTP + Cytidine ⇌ CMP + H+ + dTDP | cytosol | 2.7.1.48 | fva:FV113G1_21730 | -
2'-Deoxycytidine diphosphate:oxidized-thioredoxin 2'-oxidoreductase | CDP + trdrd ⇌ dCDP + H2O + trdox | cytosol | 1.17.4.1 | pro:HMPREF0669_00685 or ful:C4N20_07850 or fva:FV113G1_32480 or fva:FV113G1_09430 | -
dCDP nucleotidohydrolase | H2O + dCDP → Phosphate + 2 H+ + dCMP | cytosol | 3.6.1.12, 3.6.1.6 | tgr:Tgr7_0591 | -
5'-Nucleotidase (Dcmp) | dCMP + H2O → Deoxycytidine + Phosphate | cytosol | 3.1.3.-, 3.1.3.5 | fva:FV113G1_04440 | -
Deoxycytidine aminohydrolase | H2O + H+ + Deoxycytidine ⇌ NH3 + Deoxyuridine | cytosol | 3.5.4.14, 3.5.4.5 | ful:C4N20_07550 | -
Dcmp Aminohydrolase | H2O + H+ + dCMP ⇌ NH3 + dUMP | cytosol | 3.5.4.12 | ful:C4N20_04515 | -
5'-Nucleotidase (Dump) | H2O + dUMP → Phosphate + Deoxyuridine | cytosol | 3.1.3.5 | fva:FV113G1_04440 | -
5,10-Methylenetetrahydrofolate:dUMP C-methyltransferase | 5-10-Methylenetetrahydrofolate + dUMP → dTMP + Dihydrofolate | cytosol | 2.1.1.45 | fva:FV113G1_32740 | -
5'-nucleotidase (dTMP) | H2O + dTMP → Thymidine + Phosphate | cytosol | 3.1.3.35, 3.1.3.5 | fva:FV113G1_04440 | -
Cytidylate Kinase | ATP + H+ + dCMP ⇌ ADP + dCDP | cytosol | 2.7.4.14, 2.7.4.25 | ful:C4N20_09430 | -
dCTP:cytidine 5'-phosphotransferase | dCTP + Cytidine ⇌ CMP + H+ + dCDP | cytosol | 2.7.1.48 | fva:FV113G1_21730 | -
Thioredoxin Reductase (Nadph) | trdox + NADPH + H+ ⇌ trdrd + NADP | cytosol | 1.6.4.5, 1.8.1.9 | rha:RHA1_ro08878 or fva:FV113G1_12100 or emt:CPZ25_015905 or fva:FV113G1_28530 or tsm:ASU32_13775 | -
dGTP:cytidine 5'-phosphotransferase | dGTP + Cytidine ⇌ CMP + H+ + dGDP | cytosol | 2.7.1.48 | fva:FV113G1_21730 | -
Cytidine Deaminase | H2O + H+ + Cytidine ⇌ NH3 + Uridine | cytosol | 3.5.4.5 | ful:C4N20_07550 | -
dUTP:cytidine 5'-phosphotransferase | dUTP + Cytidine ⇌ CMP + H+ + dUDP | cytosol | 2.7.1.48 | fva:FV113G1_21730 | -
CTP synthase | H2O + ATP + L-Glutamine + UTP → ADP + Phosphate + L-Glutamate + CTP + 2 H+ | cytosol | 6.3.4.2 | hhm:BN341_18130 or ful:C4N20_09115 | -
Ctp Diphosphohydrolase (Diphosphate-Forming) | CTP + H2O → PPi + CMP + 2 H+ | cytosol | 3.6.1.-, 3.6.1.65, 3.6.1.8 | hyt:HXX25_04770 | -
Utp:Ammonia Ligase (Adp-Forming) | ATP + NH3 + UTP → ADP + Phosphate + CTP + 2 H+ | cytosol | 6.3.4.2 | hhm:BN341_18130 or ful:C4N20_09115 | -
Dihydropyrimidinase | Hydrouracil + H2O ⇌ 3-Ureidopropanoate + H+ | cytosol | 3.5.2.2 | fva:FV113G1_28060 or drm:Dred_0261 | -
Beta-ureidopropionase | H2O + 2 H+ + 3-Ureidopropanoate → beta-Alanine + CO2 + NH3 | cytosol | 3.5.1.6 | rbn:RBXJA2T_00395 | -
5,6-Dihydrothymine amidohydrolase | Dihydrothymine + H2O ⇌ 3-Ureidoisobutyrate + H+ | cytosol | 3.5.2.2 | fva:FV113G1_28060 or drm:Dred_0261 | -
3-Ureidoisobutyrate amidohydrolase | H2O + 2 H+ + 3-Ureidoisobutyrate → L-3-Amino-isobutyrate + CO2 + NH3 | cytosol | 3.5.1.6 | rbn:RBXJA2T_00395 | -
Uridine triphosphate pyrophosphohydrolase | H2O + UTP → PPi + 2 H+ + UMP | cytosol | 3.6.1.19, 3.6.1.8 | hyt:HXX25_04770 | -
Udpglucose Pyrophosphohydrolase | H2O + UDP-glucose → 2 H+ + Glucose-1-phosphate + UMP | cytosol | 3.6.1.45, 3.6.1.8, 3.6.1.9 | hyt:HXX25_04770 | -
CARBPSYN-RXN | H2O + 2 ATP + L-Glutamine + H2CO3 → Carbamoylphosphate + 2 ADP + Phosphate + L-Glutamate + 2 H+ | cytosol | 6.3.5.5 | fva:FV113G1_24590 or fva:FV113G1_24580 | -
ASPCARBTRANS-RXN | L-Aspartate + Carbamoylphosphate → Phosphate + H+ + N-Carbamoyl-L-aspartate | cytosol | 2.1.3.2 | fva:FV113G1_11050 | -
Dihydroorotase | N-Carbamoyl-L-aspartate + H+ ⇌ S-Dihydroorotate + H2O | cytosol | 3.5.2.3 | fva:FV113G1_11010 or ful:C4N20_09200 | -
(S)-Dihydroorotate:Nad+ Oxidoreductase | NAD + S-Dihydroorotate ⇌ Orotate + NADH + H+ | cytosol | 1.3.1.14, 1.3.3.2 | fva:FV113G1_11030 or tsu:Tresu_2513 | -
OPRT | Orotidylic acid + PPi + H+ ⇌ PRPP + Orotate | cytosol | 2.4.2.10 | fva:FV113G1_11000 | -
Cytidine-5'-Monophosphate Phosphohydrolase | H2O + CMP → Cytidine + Phosphate | cytosol | 3.1.3.5, 3.1.3.91 | fva:FV113G1_04440 | -
UTP:cytidine 5'-phosphotransferase | UTP + Cytidine ⇌ UDP + CMP + H+ | cytosol | 2.7.1.48 | fva:FV113G1_21730 | -
ATP:cytidine 5'-phosphotransferase | ATP + Cytidine ⇌ ADP + CMP + H+ | cytosol | 2.7.1.-, 2.7.1.213, 2.7.1.48 | fva:FV113G1_21730 | -
GTP:cytidine 5'-phosphotransferase | GTP + Cytidine ⇌ GDP + CMP + H+ | cytosol | 2.7.1.-, 2.7.1.48 | fva:FV113G1_21730 | -
5-Methylcytosine aminohydrolase | 5-Methylcytosine + H2O + H+ ⇌ Thymine + NH3 | cytosol | 3.5.4.1 | loki:Lokiarch_40350 or ful:C4N20_14410 | -
5,6-Dihydrothymine:NAD+ oxidoreductase | Dihydrothymine + NAD ⇌ NADH + H+ + Thymine | cytosol | 1.3.1.1 | fva:FV113G1_27990 | -
Cytosine aminohydrolase | Cytosine + H2O + H+ → NH3 + Uracil | cytosol | 3.5.4.1 | loki:Lokiarch_40350 or ful:C4N20_14410 | -
dCTP nucleotidohydrolase | dCTP + H2O → PPi + 2 H+ + dCMP | cytosol | 3.6.1.12, 3.6.1.65, 3.6.1.9 | tgr:Tgr7_0591 | -
(Z)-3-ureidoacrylate-peracid amidohydrolase | (2Z)-3-(carbamoylamino)prop-2-eneperoxoic acid + H2O ⇌ (2Z)-3-aminoprop-2-eneperoxoic acid + H+ + Carbamate | cytosol | 3.5.1.-, 3.5.1.110 | pud:G9Q38_00435 | -
Ureidoacrylate Amidohydrolase | (2Z)-3-(carbamoylamino)prop-2-enoate + H2O → (2Z)-3-aminoprop-2-enoate + H+ + Carbamate | cytosol | 3.5.1.110 | pud:G9Q38_00435 | -
3-Hydroxypropionate:Nadp+ Oxidoreductase | Hydracrylic acid + NADP ⇌ 3-Oxopropanoate + NADPH + H+ | cytosol | 1.1.1.-, 1.1.1.298 | fva:FV113G1_18670 or cjj:CJJ81176_0850 or amyt:AMYT_0392 | -
Cytidylate Kinase | ATP + CMP + H+ ⇌ ADP + CDP | cytosol | 2.7.4.14, 2.7.4.25 | ful:C4N20_09430 | -
ODCase | H+ + Orotidylic acid → CO2 + UMP | cytosol | 4.1.1.23 | fva:FV113G1_11020 | -